One subsystem of AAA024D14 (celawson87/reverseEcology), a genome-scale metabolic model of an organism or community that the file does not name: 4 reactions and 2 genes.
The model file names no subsystems; reactions are grouped by the subsystem or pathway that their identifiers have in BiGG, VMH, KEGG or MetaCyc, so a group may be only a fragment of its pathway.

1. sn-Glycero-3-phosphoethanolamine glycerophosphohydrolase, EC 3.1.4.2, 3.1.4.46
   H2O + Glycerophosphoethanolamine -> Glycerol-3-phosphate + Aminoethanol  (cytosol)
   Genes: AAA024D14_CDS_153

2. sn-Glycerol-3-phosphate:NADP+ 2-oxidoreductase, EC 1.1.1.94
   NADP + Glycerol-3-phosphate <-> NADPH + H+ + Glycerone-phosphate  (cytosol)
   Genes: AAA024D14_CDS_49

3. sn-Glycerol-3-phosphate:NAD+ 2-oxidoreductase, EC 1.1.1.8, 1.1.1.94
   NAD + Glycerol-3-phosphate <-> NADH + H+ + Glycerone-phosphate  (cytosol)
   Genes: AAA024D14_CDS_49

4. sn-Glycero-3-phosphocholine glycerophosphohydrolase, EC 3.1.4.2, 3.1.4.46
   H2O + Glycerophosphocholine -> Glycerol-3-phosphate + Choline  (cytosol)
   Genes: AAA024D14_CDS_153

Subsystem: Glycerophospholipid metabolism